Pyrimidine catabolism in Staphylococcus epidermidis VCU129
Subsystem of AGORA2 Staphylococcus epidermidis VCU129, a genome-scale metabolic model of Staphylococcus epidermidis VCU129, version 2.01. It holds 13 reactions and 14 genes.

1. ATP:2-deoxy-5-hydroxymethylcytidine-5-diphosphate phosphotransferase (2DOHMC5DPT)
   2-Deoxy-5-hydroxymethylcytidine-5-diphosphate + ATP <=> 2-Deoxy-5-hydroxymethylcytidine-5-triphosphate + ADP  (cytosol)
   Genes: ndk

2. dCTP aminohydrolase (dUMP-forming) (DCTPAH)
   dCTP + 2 Water => dUMP + Ammonium + Diphosphate  (cytosol)
   Genes: SEVCU129_RS09505 or WP_002457741.1

3. Deoxycytidine Deaminase (DCYTD), EC 3.5.4.5
   Deoxycytidine + Water + proton => Deoxyuridine + Ammonium  (cytosol)
   Genes: (WP_002457741.1 or SEVCU129_RS09505) or SEVCU129_RS02335

4. Dihydropyrimidinase (5, 6-Dihydrouracil) (DHPM1), EC 3.5.2.2
   5,6-dihydrouracil + Water => N-carbamoyl-beta-alaninate + proton  (cytosol)
   Genes: SEVCU129_RS00905 or SEVCU129_RS08870

5. DUTP Diphosphatase (DUTPDP), EC 3.6.1.-, 3.6.1.23, 3.6.1.9
   dUTP + Water => dUMP + proton + Diphosphate  (cytosol)
   Genes: WP_002445869.1 or SEVCU129_RS04735

6. 5, 6-Dihydrouracil:NAD+ Oxidoreductase (r0236), EC 1.3.1.1
   5,6-dihydrouracil + Nicotinamide adenine dinucleotide => proton + Nicotinamide adenine dinucleotide - reduced + uracil  (cytosol)
   Genes: WP_002491341.1 or SEVCU129_RS05890

7. Pyrimidine-Nucleoside Phosphorylase (Uracil) (PYNP2r), EC 2.4.2.2, 2.4.2.3
   hydrogenphosphate + Uridine <=> alpha-D-Ribose 1-phosphate + uracil  (cytosol)
   Genes: SEVCU129_RS07595 or WP_002491189.1

8. pyrimidine nucleoside phosphorylase cytosine (PYNP1r), EC 2.4.2.2
   cytosine + alpha-D-Ribose 1-phosphate <=> Cytidine + hydrogenphosphate  (cytosol)
   Genes: SEVCU129_RS07595 or WP_002491189.1

9. Cytidine Deaminase (CYTD), EC 3.5.4.5
   Cytidine + Water + proton => Ammonium + Uridine  (cytosol)
   Genes: (SEVCU129_RS09505 or WP_002457741.1) or SEVCU129_RS02335

10. 5, 6-Dihydrothymine:NAD+ Oxidoreductase (r0330), EC 1.3.1.1
   proton + Nicotinamide adenine dinucleotide - reduced + Thymine => 5,6-dihydrothymine + Nicotinamide adenine dinucleotide  (cytosol)
   Genes: SEVCU129_RS05890 or WP_002491341.1

11. Dihydropyrimidinase (Dihydrothymine) (DHPM2), EC 3.5.2.2
   5,6-dihydrothymine + Water => 3-Ureidoisobutyrate + proton  (cytosol)
   Genes: SEVCU129_RS00905 or SEVCU129_RS08870

12. ATP:Deoxycitidine 5-Phosphotransferase (r0377), EC 2.7.1.74
   ATP + Deoxycytidine => ADP + dCMP + proton  (cytosol)
   Genes: WP_002491461.1

13. dCMP deaminase irreversible (DCMPDAi)
   dCMP + Water + proton => dUMP + Ammonium  (cytosol)
   Genes: SEVCU129_RS08095

Genes: ndk, SEVCU129_RS09505, WP_002457741.1, SEVCU129_RS02335, SEVCU129_RS08095, SEVCU129_RS00905, SEVCU129_RS08870, WP_002445869.1, SEVCU129_RS04735, SEVCU129_RS07595, WP_002491189.1, WP_002491341.1, SEVCU129_RS05890, WP_002491461.1